One subsystem of Path2Models BMID000000142569, a genome-scale metabolic model of Streptococcus suis A7: 25 reactions and 23 genes.
The model assigns no subsystems; reactions are grouped by the KEGG pathway of their KEGG reaction, so a group may be only a fragment of its pathway. Arrows are two-way because the pipeline did not curate directions.

1. acetyl-CoA:phosphate acetyltransferase, EC 2.3.1.8
   CoA + acetyl phosphate(2-) <=> acetyl-CoA(4-) + phosphate  (intracellular)
   Genes: SSUA7_0928

2. acetyl-CoA:enzyme N6-(dihydrolipoyl)lysine S-acetyltransferase, EC 2.3.1.12
   dihydrolipoylprotein + acetyl-CoA(4-) <=> CoA + [Dihydrolipoyllysine-residue acetyltransferase] S-acetyldihydrolipoyllysine  (intracellular)
   Genes: SSUA7_1659 or SSUA7_1658 or SSUA7_1660 or SSUA7_1661

3. R03270, EC 1.2.4.1
   H(+) + [Dihydrolipoyllysine-residue acetyltransferase] S-acetyldihydrolipoyllysine + Thiamine diphosphate <=> 2-Hydroxyethyl-ThPP + Enzyme N6-(lipoyl)lysine  (intracellular)
   Genes: SSUA7_1660 or SSUA7_1661 or SSUA7_1658 or SSUA7_1659

4. pyruvate:thiamin diphosphate acetaldehydetransferase (decarboxylating), EC 1.2.4.1, 2.2.1.6, 4.1.1.1
   H(+) + H(+) + pyruvate + Thiamine diphosphate <=> CO(2) + 2-Hydroxyethyl-ThPP  (intracellular)
   Genes: SSUA7_1660 or SSUA7_1661 or SSUA7_1706 or SSUA7_1707 or SSUA7_1658 or SSUA7_1659

5. phosphate:oxaloacetate carboxy-lyase (adding phosphate;phosphoenolpyruvate-forming), EC 4.1.1.31
   H(+) + oxaloacetate + phosphate <=> CO(2) + H2O + phosphoenolpyruvate  (intracellular)
   Genes: SSUA7_0483

6. pyruvate:ferredoxin 2-oxidoreductase (CoA-acetylating), EC 1.2.7.-, 1.2.7.1
   H(+) + CO(2) + reduced ferredoxin + acetyl-CoA(4-) <=> CoA + oxidized ferredoxin + pyruvate  (intracellular)
   Genes: SSUA7_0190 or SSUA7_0663 or SSUA7_1658 or SSUA7_1659 or SSUA7_1660 or SSUA7_1661

7. (S)-Lactate:NAD+ oxidoreductase, EC 1.1.1.27
   H(+) + NADH(2-) + pyruvate <=> (S)-lactate + NAD(+)  (intracellular)
   Genes: SSUA7_0942

8. (S)-Lactate:ferricytochrome-c 2-oxidoreductase, EC 1.1.2.3
   2 H(+) + pyruvate + 2 ferrocytochrome c <=> (S)-lactate + 2 ferricytochrome c  (intracellular)
   Genes: SSUA7_0942

9. (S)-Lactate:oxaloacetate oxidoreductase, EC 1.1.99.7
   pyruvate + (S)-malate <=> (S)-lactate + oxaloacetate  (intracellular)
   Genes: SSUA7_0942

10. ATP:oxaloacetate carboxy-lyase (transphosphorylating;phosphoenolpyruvate-forming), EC 4.1.1.49
   CO(2) + ADP + phosphoenolpyruvate <=> ATP + oxaloacetate  (intracellular)
   Genes: SSUA7_0483

11. GTP:oxaloacetate carboxy-lyase (adding GTP;phosphoenolpyruvate-forming), EC 4.1.1.32
   H(+) + oxaloacetate + GTP <=> CO(2) + GDP(2-) + phosphoenolpyruvate  (intracellular)
   Genes: SSUA7_0483

12. ITP:oxaloacetate carboxy-lyase (adding ITP; phosphoenolpyruvate-forming), EC 4.1.1.32, 4.1.1.49
   H(+) + CO(2) + phosphoenolpyruvate + IDP <=> ITP(3-) + oxaloacetate  (intracellular)
   Genes: SSUA7_0483

13. ATP:pyruvate 2-O-phosphotransferase, EC 2.7.1.40
   pyruvate + ATP <=> H(+) + ADP + phosphoenolpyruvate  (intracellular)
   Genes: SSUA7_0499 or SSUA7_0779

14. NTP:pyruvate O2-phosphotransferase, EC 2.7.1.40
   pyruvate + ribonucleoside triphosphate <=> ribonucleoside diphosphate + phosphoenolpyruvate  (intracellular)
   Genes: SSUA7_0499

15. ATP:pyruvate,water phosphotransferase, EC 2.7.9.2
   H2O + pyruvate + ATP <=> 2 H(+) + AMP + phosphoenolpyruvate + phosphate  (intracellular)
   Genes: SSUA7_0499

16. enzyme N6-(dihydrolipoyl)lysine:NAD+ oxidoreductase, EC 1.8.1.4
   H(+) + NADH(2-) + Enzyme N6-(lipoyl)lysine <=> dihydrolipoylprotein + NAD(+)  (intracellular)
   Genes: SSUA7_1658 or SSUA7_1659 or SSUA7_1660 or SSUA7_1661

17. acetaldehyde:NAD+ oxidoreductase (CoA-acetylating), EC 1.2.1.10
   H(+) + NADH(2-) + acetyl-CoA(4-) <=> CoA + acetaldehyde + NAD(+)  (intracellular)
   Genes: SSUA7_0262

18. Acetyl-CoA:formate C-acetyltransferase, EC 1.97.1.4, 2.3.1.54
   CoA + pyruvate <=> acetyl-CoA(4-) + formate  (intracellular)
   Genes: SSUA7_0190 or SSUA7_0663 or SSUA7_1658 or SSUA7_1659 or SSUA7_1660 or SSUA7_1661

19. acetyl-CoA:3-methyl-2-oxobutanoate C-acetyltransferase (thioester-hydrolysing, carboxymethyl-forming), EC 2.3.3.13, 4.1.3.12
   H2O + acetyl-CoA(4-) + 3-methyl-2-oxobutanoate <=> H(+) + CoA + (2S)-2-isopropylmalate(2-)  (intracellular)
   Genes: SSUA7_1769

20. Acetyl-CoA:carbon-dioxide ligase (ADP-forming), EC 6.4.1.2
   H(+) + malonyl-CoA(5-) + ADP + phosphate <=> acetyl-CoA(4-) + ATP + bicarbonate  (intracellular)
   Genes: SSUA7_1618 or SSUA7_1619 or SSUA7_1620 or SSUA7_1622

21. ATP:acetate phosphotransferase, EC 2.7.2.1, 2.7.2.15
   acetyl phosphate(2-) + ADP <=> acetate + ATP  (intracellular)
   Genes: SSUA7_0130

22. Acetyl phosphate phosphohydrolase, EC 3.6.1.7
   H2O + acetyl phosphate(2-) <=> H(+) + acetate + phosphate  (intracellular)
   Genes: SSUA7_1545

23. diphosphate:acetate phosphotransferase, EC 2.7.2.12
   acetyl phosphate(2-) + phosphate <=> diphosphate(3-) + acetate  (intracellular)
   Genes: SSUA7_0130

24. (R)-S-Lactoylglutathione methylglyoxal-lyase (isomerizing), EC 4.4.1.5
   methylglyoxal + glutathione <=> (R)-S-lactoylglutathionate(1-)  (intracellular)
   Genes: SSUA7_1469

25. Succinate:ubiquinone oxidoreductase, EC 1.3.5.1
   succinate(2-) + Ubiquinone <=> Ubiquinol + fumarate(2-)  (intracellular)
   Genes: SSUA7_1961

Genes: SSUA7_1660, SSUA7_1661, SSUA7_1706, SSUA7_1707, SSUA7_1658, SSUA7_1659, SSUA7_0942, SSUA7_0499, SSUA7_0779, SSUA7_1769, SSUA7_0262, SSUA7_0928, SSUA7_0130, SSUA7_0483, SSUA7_1469, SSUA7_0190, SSUA7_0663, SSUA7_1618, SSUA7_1619, SSUA7_1620, SSUA7_1622, SSUA7_1545, SSUA7_1961

Subsystem: Pyruvate metabolism